One subsystem of GCF_001457615_Pseud (hariszaf/metabolic_toy_model), a genome-scale metabolic model of an organism or community that the file does not name: 69 reactions and 88 genes.
The model file names no subsystems; reactions are grouped by the subsystem or pathway that their identifiers have in BiGG, VMH, KEGG or MetaCyc, so a group may be only a fragment of its pathway.

- Arsenate + 2 Reduced glutathione + 2 H+ -> Arsenite + Oxidized glutathione + H2O in the cytosol. Arsenate reductase (EC 1.20.4.1), encoded by NZ_LN831024_1_2737 or NZ_LN831024_1_4151. MetaNetX MNXR96113.
- ATP [cytosol] + Copper [cytosol] + H2O [cytosol] -> ADP [cytosol] + Copper [periplasm] + H+ [cytosol] + Phosphate [cytosol]. Copper (Cu+2) ABC transporter (periplasm) (EC 3.6.3.4), encoded by NZ_LN831024_1_1025 or NZ_LN831024_1_2567 or NZ_LN831024_1_3514. Rhea 10376, 10377; MetaNetX MNXR96950.
- 2-3-dihydroxybenzoylserine trimer-Fe-III [extracellular space] + H+ [periplasm] -> 2-3-dihydroxybenzoylserine trimer-Fe-III [periplasm] + H+ [cytosol]. 23dhbsz3  Fe III import, encoded by (NZ_LN831024_1_2313 and NZ_LN831024_1_4129) or (NZ_LN831024_1_3123 and NZ_LN831024_1_4129) or (NZ_LN831024_1_4129 and NZ_LN831024_1_4172). MetaNetX MNXR97373.
- ATP [cytosol] + 2-3-dihydroxybenzoylserine trimer-Fe-III [periplasm] + H2O [cytosol] -> ADP [cytosol] + 2-3-dihydroxybenzoylserine trimer-Fe-III [cytosol] + H+ [cytosol] + Phosphate [cytosol]. 23dhbsz3 Fe III transport via ABC system periplasm, encoded by NZ_LN831024_1_782 and NZ_LN831024_1_783 and NZ_LN831024_1_784 and NZ_LN831024_1_785. MetaNetX MNXR97371.
- FADH2 + 2 2-3-dihydroxybenzoylserine trimer-Fe-III -> 2 2-3-dihydroxybenzoylserine trimer + FAD + 2 Fe2+ + 4 H+ in the cytosol. Fe3dhbzs3 Fe III reduction and offloading, no gene assigned. MetaNetX MNXR99539.
- 2-3-dihydroxybenzoylserine trimer + H2O -> 2-3-dihydroxybenzoylserine dimer + 2,3-dihydroxybenzoylserine + H+ in the cytosol. 23DHBS polymer hydrolase, no gene assigned. MetaNetX MNXR97376.
- 2-3-dihydroxybenzoylserine dimer + H2O -> 2 2,3-dihydroxybenzoylserine + H+ in the cytosol. 23DHBS polymer hydrolase, no gene assigned. MetaNetX MNXR97375.
- Fe2+ [cytosol] + H+ [periplasm] -> Fe2+ [periplasm] + H+ [cytosol]. Iron (Fe+2) transport out via proton antiport (periplasm), encoded by NZ_LN831024_1_982. Rhea 29439, 29440; MetaNetX MNXR99506.
- ATP [cytosol] + Fe2+ [periplasm] + H2O [cytosol] -> ADP [cytosol] + Fe2+ [cytosol] + H+ [cytosol] + Phosphate [cytosol]. Iron (II) transport via ABC system (periplasm), encoded by NZ_LN831024_1_4569. MetaNetX MNXR99504.
- 4 Fe2+ + 4 H+ + O2 -> 4 Iron (Fe3+) + 2 H2O in the periplasm. Ferroxidase (EC 1.16.3.1), encoded by NZ_LN831024_1_1432 or NZ_LN831024_1_2981. Rhea 11148, 11149; KEGG R00078; MetaNetX MNXR99561.
- ATP [cytosol] + Iron (Fe3+) [periplasm] + H2O [cytosol] -> ADP [cytosol] + Iron (Fe3+) [cytosol] + H+ [cytosol] + Phosphate [cytosol]. Iron (III) transport via ABC system (periplasm to cytoplasm) (EC 3.6.3.30), encoded by (NZ_LN831024_1_1425 and NZ_LN831024_1_4908 and NZ_LN831024_1_4909) or (NZ_LN831024_1_1425 and NZ_LN831024_1_5471 and NZ_LN831024_1_5472). Rhea 12332, 12333; MetaNetX MNXR99525.
- Enterochelin + 3 H2O -> 3 2,3-dihydroxybenzoylserine + 2 H+ in the cytosol. Enterochelin Esterase (EC 3.1.1), encoded by NZ_LN831024_1_2551. Rhea 28018, 28019; MetaNetX MNXR97934.
- Enterochelin + H2O -> 2-3-dihydroxybenzoylserine trimer in the cytosol. Enterobactin hydrolase, encoded by NZ_LN831024_1_2551. MetaNetX MNXR97938.
- Reduced FMN + Isethionic acid + O2 -> FMN C17H19N4O9P + Glycolaldehyde + H2O + H+ + Sulfite in the cytosol. FMNH2-dependent monooxygenase (EC 1.14.14.5), encoded by NZ_LN831024_1_1517 or NZ_LN831024_1_2406 or NZ_LN831024_1_2659 or NZ_LN831024_1_991. Rhea 29715, 29716; MetaNetX MNXR99485.
- Reduced FMN + Methanesulfonate + O2 -> Formaldehyde + FMN C17H19N4O9P + H2O + H+ + Sulfite in the cytosol. FMNH2-dependent monooxygenase (methanesulfonate) (EC 1.14.14.34, 1.14.14.5), encoded by NZ_LN831024_1_1517 or NZ_LN831024_1_2659. Rhea 29307, 29308; KEGG R10206; MetaNetX MNXR99487.
- Ethanesulfonate + Reduced FMN + O2 -> Acetaldehyde + FMN C17H19N4O9P + H2O + H+ + Sulfite in the cytosol. FMNH2-dependent monooxygenase (ethanesulfonate), encoded by NZ_LN831024_1_1517 or NZ_LN831024_1_2659. Rhea 29727, 29728; MetaNetX MNXR99489.
- Butanesulfonate + Reduced FMN + O2 -> Butanal + FMN C17H19N4O9P + H2O + H+ + Sulfite in the cytosol. FMNH2-dependent monooxygenase (butanesulfonate) (EC 1.14.14.5), encoded by NZ_LN831024_1_1517 or NZ_LN831024_1_2659. MetaNetX MNXR99491.
- Reduced FMN + O2 + Sulfoacetate -> FMN C17H19N4O9P + Glyoxylate + H2O + H+ + Sulfite in the cytosol. FMNH2-dependent monooxygenase (sulfoacetate), encoded by NZ_LN831024_1_1517 or NZ_LN831024_1_2659. Rhea 29311, 29312; MetaNetX MNXR99495.
- ATP [cytosol] + Fe(III)dicitrate [periplasm] + H2O [cytosol] -> ADP [cytosol] + 2 Citrate [cytosol] + Iron (Fe3+) [cytosol] + H+ [cytosol] + Phosphate [cytosol]. Iron transport from ferric-dicitrate via ABC system (periplasm), encoded by NZ_LN831024_1_2069 or (NZ_LN831024_1_2067 and NZ_LN831024_1_2068 and NZ_LN831024_1_2069). MetaNetX MNXR99508.
- ATP [cytosol] + Fe-enterobactin [periplasm] + H2O [cytosol] -> ADP [cytosol] + Fe-enterobactin [cytosol] + H+ [cytosol] + Phosphate [cytosol]. Fe-enterobactin transport via ABC system (periplasm) (EC 3.6.3.34), encoded by NZ_LN831024_1_782 and NZ_LN831024_1_783 and NZ_LN831024_1_784 and NZ_LN831024_1_785. MetaNetX MNXR99546.
- Fe-enterobactin + 3 H2O -> 3 2,3-dihydroxybenzoylserine + Iron (Fe3+) + 2 H+ in the cytosol. Enterochelin Esterase (Fe containing), encoded by NZ_LN831024_1_2551. Rhea 30111, 30112; MetaNetX MNXR97935.
- Fe-enterobactin + H2O + H+ -> 2-3-dihydroxybenzoylserine trimer-Fe-III in the cytosol. Enterochelin Esterase (Fe containing), encoded by NZ_LN831024_1_2551.
- Enterochelin [periplasm] + H+ [periplasm] -> Enterochelin [extracellular space] + H+ [cytosol]. Enterochelin transport (secretion periplasm), encoded by NZ_LN831024_1_5218. MetaNetX MNXR99548.
- ATP [cytosol] + H2O [cytosol] + Mercury charged 2 [cytosol] -> ADP [cytosol] + H+ [cytosol] + Mercury charged 2 [periplasm] + Phosphate [cytosol]. Mercury (Hg+2) ABC transporter (periplasm), encoded by NZ_LN831024_1_2567. MetaNetX MNXR100623.
- H+ [periplasm] + Mercury charged 2 [cytosol] -> H+ [cytosol] + Mercury charged 2 [periplasm]. Mercury (Hg+2) transport out via proton antiport (periplasm), encoded by NZ_LN831024_1_982. MetaNetX MNXR100624.
- Magnesium [periplasm] -> Magnesium [cytosol]. Magnesium (+2) transport in via diffusion, encoded by NZ_LN831024_1_4191 or NZ_LN831024_1_5526. Rhea 29827, 29828; MetaNetX MNXR101507.
- ATP [cytosol] + H2O [cytosol] + Magnesium [periplasm] -> ADP [cytosol] + H+ [cytosol] + Magnesium [cytosol] + Phosphate [cytosol]. Magnesium (Mg+2) ABC transporter (ubtake, periplasm) (EC 3.6.3.2), encoded by NZ_LN831024_1_4855 or NZ_LN831024_1_5066. Rhea 10260, 10261; MetaNetX MNXR101505.
- 3 H+ [periplasm] + 2 Sodium [cytosol] -> 3 H+ [cytosol] + 2 Sodium [periplasm]. Sodium proton antiporter (H:NA is 1.5) (periplasm), encoded by NZ_LN831024_1_3231. Rhea 29247, 29248; MetaNetX MNXR101914.
- H+ [periplasm] + Sodium [cytosol] -> H+ [cytosol] + Sodium [periplasm]. Sodium transport out via proton antiport (cytoplasm to periplasm), encoded by NZ_LN831024_1_1216 or NZ_LN831024_1_1389. Rhea 29419, 29420; MetaNetX MNXR101803.
- Ammonium [periplasm] <-> Ammonium [cytosol]. Ammonia reversible transport (periplasm), encoded by NZ_LN831024_1_1926 or NZ_LN831024_1_5546 (can also be spontaneous). Rhea 28747, 28748; MetaNetX MNXR101950.
- O2 [periplasm] <-> O2 [cytosol]. O2 transport via diffusion (periplasm), spontaneous (no gene). MetaNetX MNXR102090.
- H+ [periplasm] + Phosphate [periplasm] -> H+ [cytosol] + Phosphate [cytosol]. Phosphate reversible transport via symport (periplasm), encoded by NZ_LN831024_1_4500 or NZ_LN831024_1_452. Rhea 29939, 29940; MetaNetX MNXR102872.
- Phosphate [cytosol] -> Phosphate [periplasm]. Phosphate export via facillated diffusion (periplasm), encoded by NZ_LN831024_1_5738.
- ATP [cytosol] + H2O [cytosol] + Phosphate [periplasm] -> ADP [cytosol] + H+ [cytosol] + 2 Phosphate [cytosol]. Phosphate transport via ABC system (uptake, periplasm) (EC 3.6.3.27), encoded by NZ_LN831024_1_5628 and NZ_LN831024_1_5629 and NZ_LN831024_1_5630 and NZ_LN831024_1_5631. Rhea 24440, 24441; MetaNetX MNXR102870.
- H+ [periplasm] + Salmochelin-S2-Fe-III [extracellular space] -> H+ [cytosol] + Salmochelin-S2-Fe-III [periplasm]. Salmochelin s2 Fe III import, encoded by NZ_LN831024_1_4172. MetaNetX MNXR104249.
- ATP [cytosol] + H2O [cytosol] + Salmochelin-S2-Fe-III [periplasm] -> ADP [cytosol] + H+ [cytosol] + Phosphate [cytosol] + Salmochelin-S2-Fe-III [cytosol]. Salmochelin s2 Fe III transport via ABC system periplasm, encoded by NZ_LN831024_1_782 and NZ_LN831024_1_783 and NZ_LN831024_1_784 and NZ_LN831024_1_785. MetaNetX MNXR104247.
- Reduced FMN + 2 Salmochelin-S2-Fe-III -> 2 Fe2+ + FMN C17H19N4O9P + 4 H+ + 2 Salmochelin-S2 in the cytosol. Salmochelin s2 Fe III reduction and offloading, no gene assigned. MetaNetX MNXR104245.
- H2O + Salmochelin-S2 -> Salmochelin-S1 + Salmochelin-SX in the cytosol. Salmochelin s2 hydrolase, no gene assigned. MetaNetX MNXR104250.
- H2O + Salmochelin-S1 -> 2,3-dihydroxybenzoylserine + Salmochelin-SX + H+ in the cytosol. Salmochelin s1 hydrolase, no gene assigned. MetaNetX MNXR104243.
- H2O + Salmochelin-S4-Fe-III -> Salmochelin-S2-Fe-III in the periplasm. Salmochelin s4 fe3 hydrolase, encoded by NZ_LN831024_1_2312. MetaNetX MNXR104252.
- ATP [cytosol] + H2O [cytosol] + Salmochelin-S4-Fe-III [periplasm] -> ADP [cytosol] + H+ [cytosol] + Phosphate [cytosol] + Salmochelin-S4-Fe-III [cytosol]. Salmochelin S4 Fe III transport via ABC system periplasm, encoded by NZ_LN831024_1_782 and NZ_LN831024_1_783 and NZ_LN831024_1_784 and NZ_LN831024_1_785. MetaNetX MNXR104256.
- Reduced FMN + 2 Salmochelin-S4-Fe-III -> 2 Fe2+ + FMN C17H19N4O9P + 4 H+ + 2 Salmochelin-S4 in the cytosol. Salmochelin S4 Fe III reduction Fe III unloading, no gene assigned. MetaNetX MNXR104254.
- H2O + Salmochelin-S4 -> Salmochelin-S2 in the periplasm. Salmochelin s4 hydrolase, encoded by NZ_LN831024_1_2312. MetaNetX MNXR104259.
- ATP [cytosol] + H2O [cytosol] + Selenate [periplasm] -> ADP [cytosol] + H+ [cytosol] + Phosphate [cytosol] + Selenate [cytosol]. Selenatenate transport via ABC system (periplasm), encoded by (NZ_LN831024_1_1007 and NZ_LN831024_1_1008 and NZ_LN831024_1_1009) or (NZ_LN831024_1_1516 and NZ_LN831024_1_1518 and NZ_LN831024_1_1519) or (NZ_LN831024_1_278 and NZ_LN831024_1_279 and NZ_LN831024_1_280 and NZ_LN831024_1_281) or (NZ_LN831024_1_278 and NZ_LN831024_1_280 and NZ_LN831024_1_281 and NZ_LN831024_1_3570).
- H+ [periplasm] + Sulfate [periplasm] -> H+ [cytosol] + Sulfate [cytosol]. Sulfate transport in via proton symport (periplasm to cytoplasm), encoded by NZ_LN831024_1_3412 or NZ_LN831024_1_4258. Rhea 28574, 28575; MetaNetX MNXR104466.
- ATP [cytosol] + H2O [cytosol] + Sulfate [periplasm] -> ADP [cytosol] + H+ [cytosol] + Phosphate [cytosol] + Sulfate [cytosol]. Sulfate transport via ABC system (periplasm) (EC 3.6.3.25), encoded by (NZ_LN831024_1_278 and NZ_LN831024_1_279 and NZ_LN831024_1_280 and NZ_LN831024_1_281) or (NZ_LN831024_1_278 and NZ_LN831024_1_279 and NZ_LN831024_1_280 and NZ_LN831024_1_3570). Rhea 10192, 10193; MetaNetX MNXR104655.
- ATP [cytosol] + H2O [cytosol] + Thiosulfate [periplasm] -> ADP [cytosol] + H+ [cytosol] + Phosphate [cytosol] + Thiosulfate [cytosol]. Thiosulfate transport via ABC system (periplasm) (EC 3.6.3.25), encoded by (NZ_LN831024_1_278 and NZ_LN831024_1_279 and NZ_LN831024_1_280 and NZ_LN831024_1_281) or (NZ_LN831024_1_278 and NZ_LN831024_1_279 and NZ_LN831024_1_280 and NZ_LN831024_1_3570). Rhea 29871, 29872; MetaNetX MNXR104964.
- ATP [cytosol] + Cadmium [cytosol] + H2O [cytosol] -> ADP [cytosol] + Cadmium [periplasm] + H+ [cytosol] + Phosphate [cytosol]. Cadmium (Cd+2) ABC transporter (periplasm) (EC 3.6.3.3, 3.6.3.46), encoded by NZ_LN831024_1_1267 or NZ_LN831024_1_2567. Rhea 12132, 12133; MetaNetX MNXR96495.
- Cadmium [periplasm] -> Cadmium [cytosol]. Cadmium (+2) transport in via permease (no H+), no gene assigned. Rhea 28707, 28708; MetaNetX MNXR96499.
- Cadmium [cytosol] + H+ [periplasm] -> Cadmium [periplasm] + H+ [cytosol]. Cadmium (Cd+2) transport out via proton antiport (periplasm), encoded by NZ_LN831024_1_3773 or NZ_LN831024_1_982. Rhea 28739, 28740; MetaNetX MNXR96497.
- ATP [cytosol] + Co2+ [cytosol] + H2O [cytosol] -> ADP [cytosol] + Co2+ [periplasm] + H+ [cytosol] + Phosphate [cytosol]. Cobalt (Co+2) ABC transporter (periplasm), encoded by NZ_LN831024_1_2567. Rhea 32779, 32780; MetaNetX MNXR96819.
- Co2+ [periplasm] -> Co2+ [cytosol]. Cobalt transport in via permease (no H+), encoded by NZ_LN831024_1_5526. Rhea 28578, 28579; MetaNetX MNXR96821.
- Co2+ [cytosol] + H+ [periplasm] -> Co2+ [periplasm] + H+ [cytosol]. Cobalt (Co+2) transport out via proton antiport (periplasm), encoded by NZ_LN831024_1_3773 or NZ_LN831024_1_982. MetaNetX MNXR96820.
- ATP [cytosol] + H2O [cytosol] + Potassium [periplasm] -> ADP [cytosol] + H+ [cytosol] + Potassium [cytosol] + Phosphate [cytosol]. Potassium ABC transporter (periplasm) (EC 3.6.3.10, 3.6.3.12), encoded by NZ_LN831024_1_3424 or (NZ_LN831024_1_3425 and NZ_LN831024_1_3426 and NZ_LN831024_1_3427). Rhea 16777, 16778; MetaNetX MNXR100657.
- H+ [periplasm] + Potassium [cytosol] -> H+ [cytosol] + Potassium [periplasm]. Potassium transport out via proton antiport (periplasm), encoded by NZ_LN831024_1_1389 or NZ_LN831024_1_3865 or NZ_LN831024_1_5267 or NZ_LN831024_1_5783 or NZ_LN831024_1_5794 or (NZ_LN831024_1_4046 and NZ_LN831024_1_4047 and NZ_LN831024_1_4049). Rhea 29467, 29468; MetaNetX MNXR100939.
- H+ [periplasm] + Potassium [periplasm] -> H+ [cytosol] + Potassium [cytosol]. Potassium transport in via proton symport (periplasm), encoded by NZ_LN831024_1_16 or NZ_LN831024_1_4187 or (NZ_LN831024_1_16 and NZ_LN831024_1_1762). Rhea 28490, 28491; MetaNetX MNXR100951.
- H+ [periplasm] + Manganese [cytosol] -> H+ [cytosol] + Manganese [periplasm]. Manganese (Mn+2) transport out via proton antiport (periplasm), encoded by NZ_LN831024_1_3773 or NZ_LN831024_1_982. MetaNetX MNXR101669.
- ATP [cytosol] + H2O [cytosol] + Manganese [periplasm] -> ADP [cytosol] + H+ [cytosol] + Manganese [cytosol] + Phosphate [cytosol]. Manganese Mn2 transport via ABC system periplasm (EC 3.6.3.35), encoded by NZ_LN831024_1_2604 and NZ_LN831024_1_2605 and NZ_LN831024_1_2606. Rhea 17365, 17366; MetaNetX MNXR101680.
- ATP [cytosol] + H2O [cytosol] + Nickel [cytosol] -> ADP [cytosol] + H+ [cytosol] + Nickel [periplasm] + Phosphate [cytosol]. Nickle (Ni+2) ABC transporter (periplasm) (EC 3.6.3.24), encoded by NZ_LN831024_1_2567. Rhea 15557, 15558; MetaNetX MNXR101955.
- Nickel [periplasm] -> Nickel [cytosol]. Nickel (+2) transport in via permease (no H+), encoded by NZ_LN831024_1_5526. Rhea 29831, 29832; MetaNetX MNXR101958.
- H+ [periplasm] + Nickel [cytosol] -> H+ [cytosol] + Nickel [periplasm]. Nickle (Ni+2) transport out via proton antiport (periplasm), encoded by NZ_LN831024_1_3773 or NZ_LN831024_1_982. MetaNetX MNXR101956.
- ATP [cytosol] + H2O [cytosol] + Nickel [periplasm] -> ADP [cytosol] + H+ [cytosol] + Nickel [cytosol] + Phosphate [cytosol]. Nickel transport via ABC system (uptake, periplasm) (EC 3.6.3.24), encoded by NZ_LN831024_1_5066. Rhea 15557, 15558; MetaNetX MNXR101959.
- H+ [periplasm] + Nitrite [periplasm] -> H+ [cytosol] + Nitrite [cytosol]. Nitrite transport in via proton symport, reversible (periplasm), encoded by NZ_LN831024_1_1071 or NZ_LN831024_1_2208 or NZ_LN831024_1_3273. MetaNetX MNXR101984.
- Nitrite [cytosol] + Nitrate [periplasm] -> Nitrite [periplasm] + Nitrate [cytosol]. Nitrate transport in via nitrite antiport (periplasm), encoded by NZ_LN831024_1_1071. Rhea 28743, 28744; MetaNetX MNXR101995.
- ATP [cytosol] + H2O [cytosol] + Zinc [cytosol] -> ADP [cytosol] + H+ [cytosol] + Phosphate [cytosol] + Zinc [periplasm]. Zinc (Zn+2) ABC transporter, efflux (periplasm) (EC 3.6.3.5), encoded by NZ_LN831024_1_1267 or NZ_LN831024_1_2567. Rhea 20621, 20622; MetaNetX MNXR105277.
- ATP [cytosol] + H2O [cytosol] + Zinc [periplasm] -> ADP [cytosol] + H+ [cytosol] + Phosphate [cytosol] + Zinc [cytosol]. Zinc (Zn+2) transport via ABC system (periplasm) (EC 3.6.3.5), encoded by NZ_LN831024_1_1568 or NZ_LN831024_1_5508 or (NZ_LN831024_1_2604 and NZ_LN831024_1_2605 and NZ_LN831024_1_2606) or (NZ_LN831024_1_5762 and NZ_LN831024_1_5764 and NZ_LN831024_1_5765). Rhea 29795, 29796; MetaNetX MNXR105281.
- H+ [periplasm] + Zinc [cytosol] -> H+ [cytosol] + Zinc [periplasm]. Zinc (Zn+2) transport out via proton antiport (periplasm), encoded by NZ_LN831024_1_3773 or NZ_LN831024_1_982. Rhea 28839, 28840; MetaNetX MNXR105278.
Boundary reactions, periplasm, leaves the system: Salmochelin-S2.
Boundary reactions, extracellular space, both ways: Selenite.

Genes: NZ_LN831024_1_2737, NZ_LN831024_1_4151, NZ_LN831024_1_1267, NZ_LN831024_1_2567, NZ_LN831024_1_3773, NZ_LN831024_1_982, NZ_LN831024_1_5526, NZ_LN831024_1_1025, NZ_LN831024_1_3514, NZ_LN831024_1_782, NZ_LN831024_1_783, NZ_LN831024_1_784, NZ_LN831024_1_785, NZ_LN831024_1_2313, NZ_LN831024_1_4129, NZ_LN831024_1_3123, NZ_LN831024_1_4172, NZ_LN831024_1_2551, NZ_LN831024_1_1517, NZ_LN831024_1_2406, NZ_LN831024_1_2659, NZ_LN831024_1_991, NZ_LN831024_1_4569, NZ_LN831024_1_2069, NZ_LN831024_1_2067, NZ_LN831024_1_2068, NZ_LN831024_1_1425, NZ_LN831024_1_4908, NZ_LN831024_1_4909, NZ_LN831024_1_5471, NZ_LN831024_1_5472, NZ_LN831024_1_5218, NZ_LN831024_1_1432, NZ_LN831024_1_2981, NZ_LN831024_1_3424, NZ_LN831024_1_3425, NZ_LN831024_1_3426, NZ_LN831024_1_3427, NZ_LN831024_1_16, NZ_LN831024_1_4187, NZ_LN831024_1_1762, NZ_LN831024_1_1389, NZ_LN831024_1_3865, NZ_LN831024_1_5267, NZ_LN831024_1_5783, NZ_LN831024_1_5794, NZ_LN831024_1_4046, NZ_LN831024_1_4047, NZ_LN831024_1_4049, NZ_LN831024_1_4191, NZ_LN831024_1_4855, NZ_LN831024_1_5066, NZ_LN831024_1_2604, NZ_LN831024_1_2605, NZ_LN831024_1_2606, NZ_LN831024_1_3231, NZ_LN831024_1_1216, NZ_LN831024_1_1926, NZ_LN831024_1_5546, NZ_LN831024_1_1071, NZ_LN831024_1_2208, NZ_LN831024_1_3273, NZ_LN831024_1_4500, NZ_LN831024_1_452, NZ_LN831024_1_5738, NZ_LN831024_1_5628, NZ_LN831024_1_5629, NZ_LN831024_1_5630, NZ_LN831024_1_5631, NZ_LN831024_1_2312, NZ_LN831024_1_1007, NZ_LN831024_1_1008, NZ_LN831024_1_1009, NZ_LN831024_1_1516, NZ_LN831024_1_1518, NZ_LN831024_1_1519, NZ_LN831024_1_278, NZ_LN831024_1_279, NZ_LN831024_1_280, NZ_LN831024_1_281, NZ_LN831024_1_3570, NZ_LN831024_1_3412, NZ_LN831024_1_4258, NZ_LN831024_1_1568, NZ_LN831024_1_5508, NZ_LN831024_1_5762, NZ_LN831024_1_5764, NZ_LN831024_1_5765

Subsystem: Inorganic Ion Transport and Metabolism